Citrate cycle (TCA cycle) in Prochlorococcus marinus (strain MIT 9211)
Subsystem of Path2Models BMID000000140380, a genome-scale metabolic model of Prochlorococcus marinus (strain MIT 9211). It holds 20 reactions and 11 genes.
The model assigns no subsystems; reactions are grouped by the KEGG pathway of their KEGG reaction, so a group may be only a fragment of its pathway. Arrows are two-way because the pipeline did not curate directions.

- H(+) + oxalatosuccinate(3-) <-> CO(2) + 2-oxoglutarate in the intracellular. oxalosuccinate carboxy-lyase (2-oxoglutarate-forming) (EC 1.1.1.41, 1.1.1.42, 4.1.1.-), encoded by P9211_17171.
- NAD(+) + isocitrate(3-) <-> NADH(2-) + CO(2) + 2-oxoglutarate in the intracellular. Isocitrate:NAD+ oxidoreductase (decarboxylating) (EC 1.1.1.286, 1.1.1.41), encoded by P9211_17171.
- 2 H(+) + CO(2) + 2 reduced ferredoxin + succinyl-CoA(5-) <-> CoA + 2 oxidized ferredoxin + 2-oxoglutarate in the intracellular. 2-oxoglutarate:ferredoxin oxidoreductase (decarboxylating) (EC 1.2.7.3), encoded by P9211_13451.
- 2 H(+) + 2-oxoglutarate + Thiamine diphosphate <-> CO(2) + 3-Carboxy-1-hydroxypropyl-ThPP in the intracellular. R00621 (EC 1.2.4.2), encoded by P9211_13451.
- [Dihydrolipoyllysine-residue succinyltransferase] S-succinyldihydrolipoyllysine + Thiamine diphosphate <-> 3-Carboxy-1-hydroxypropyl-ThPP + Enzyme N6-(lipoyl)lysine in the intracellular. R03316 (EC 1.2.4.2), encoded by P9211_13451.
- H(+) + [Dihydrolipoyllysine-residue acetyltransferase] S-acetyldihydrolipoyllysine + Thiamine diphosphate <-> 2-Hydroxyethyl-ThPP + Enzyme N6-(lipoyl)lysine in the intracellular. R03270 (EC 1.2.4.1), encoded by P9211_07151 or P9211_13351 or P9211_04031 or P9211_13451.
- H(+) + H(+) + pyruvate + Thiamine diphosphate <-> CO(2) + 2-Hydroxyethyl-ThPP in the intracellular. pyruvate:thiamin diphosphate acetaldehydetransferase (decarboxylating) (EC 1.2.4.1, 2.2.1.6, 4.1.1.1), encoded by P9211_07151 or P9211_13351 or P9211_05291 or P9211_12301 or P9211_04031 or P9211_13451.
- H(+) + CO(2) + reduced ferredoxin + acetyl-CoA(4-) <-> CoA + oxidized ferredoxin + pyruvate in the intracellular. pyruvate:ferredoxin 2-oxidoreductase (CoA-acetylating) (EC 1.2.7.-, 1.2.7.1), encoded by P9211_04031 or P9211_07151 or P9211_13351 or P9211_13451.
- CO(2) + ADP + phosphoenolpyruvate <-> ATP + oxaloacetate in the intracellular. ATP:oxaloacetate carboxy-lyase (transphosphorylating;phosphoenolpyruvate-forming) (EC 4.1.1.49), encoded by P9211_16951.
- H2O + acetyl-CoA(4-) + oxaloacetate <-> H(+) + CoA + citrate in the intracellular. acetyl-CoA:oxaloacetate C-acetyltransferase (thioester-hydrolysing) (EC 2.3.3.1, 2.3.3.3, 4.1.3.7), encoded by P9211_01781.
- H2O + cis-aconitate(3-) <-> citrate in the intracellular. citrate hydro-lyase (cis-aconitate-forming) (EC 4.2.1.3, 4.2.1.4), encoded by P9211_18341.
- CoA + citrate + ATP <-> acetyl-CoA(4-) + oxaloacetate + ADP + phosphate in the intracellular. acetyl-CoA:oxaloacetate C-acetyltransferase [(pro-S)-carboxymethyl-forming, ADP-phosphorylating] (EC 2.3.3.8, 4.1.3.6), encoded by P9211_01781.
- dihydrolipoylprotein + acetyl-CoA(4-) <-> CoA + [Dihydrolipoyllysine-residue acetyltransferase] S-acetyldihydrolipoyllysine in the intracellular. acetyl-CoA:enzyme N6-(dihydrolipoyl)lysine S-acetyltransferase (EC 2.3.1.12), encoded by P9211_04031 or P9211_07151 or P9211_13351 or P9211_13451.
- H(+) + oxaloacetate + GTP <-> CO(2) + GDP(2-) + phosphoenolpyruvate in the intracellular. GTP:oxaloacetate carboxy-lyase (adding GTP;phosphoenolpyruvate-forming) (EC 4.1.1.32), encoded by P9211_16951.
- H(+) + CO(2) + phosphoenolpyruvate + IDP <-> ITP(3-) + oxaloacetate in the intracellular. ITP:oxaloacetate carboxy-lyase (adding ITP; phosphoenolpyruvate-forming) (EC 4.1.1.32, 4.1.1.49), encoded by P9211_16951.
- H(+) + NADH(2-) + Enzyme N6-(lipoyl)lysine <-> dihydrolipoylprotein + NAD(+) in the intracellular. enzyme N6-(dihydrolipoyl)lysine:NAD+ oxidoreductase (EC 1.8.1.4), encoded by P9211_13451 or P9211_04031 or P9211_07151 or P9211_13351.
- dihydrolipoylprotein + succinyl-CoA(5-) <-> CoA + [Dihydrolipoyllysine-residue succinyltransferase] S-succinyldihydrolipoyllysine in the intracellular. succinyl-CoA:enzyme N6-(dihydrolipoyl)lysine S-succinyltransferase (EC 2.3.1.61), encoded by P9211_13451.
- H(+) + oxalatosuccinate(3-) + NADPH <-> NADP(+) + isocitrate(3-) in the intracellular. Isocitrate:NADP+ oxidoreductase (EC 1.1.1.42), encoded by P9211_17171.
- H2O + cis-aconitate(3-) <-> isocitrate(3-) in the intracellular. isocitrate hydro-lyase (cis-aconitate-forming) (EC 4.2.1.3), encoded by P9211_18341.
- H2O + fumarate(2-) <-> (S)-malate in the intracellular. (S)-malate hydro-lyase (fumarate-forming) (EC 4.2.1.2), encoded by P9211_15861.